# Sulfur cycle - Pseudomyxococcus hansupus
KEGG pathway mym01320
Organism: Pseudomyxococcus hansupus (Prokaryotes > Bacteria > Myxococcota > Pseudomyxococcus)
Derived from the reference map by orthology, which does not show that the pathway is active here.
Only part of this genome's gene assignments is listed here.
Class: Pathway map

## Assimilatory sulfate reduction, sulfate => H2S (module M00176, complete in this genome)
1. Sulfate => Adenylyl sulfate. ATP + Sulfate <=> Diphosphate + Adenylyl sulfate (R00529, EC 2.7.7.4). Catalysed by sulfate adenylyltransferase subunit 1: A176_004709; sulfate adenylyltransferase subunit 2: A176_004708.
2. Adenylyl sulfate => 3'-Phosphoadenylyl sulfate. ATP + Adenylyl sulfate <=> ADP + 3'-Phosphoadenylyl sulfate (R00509, EC 2.7.1.25). Catalysed by adenylylsulfate kinase: A176_002832, A176_003438.
3. 3'-Phosphoadenylyl sulfate => Sulfite. Thioredoxin + 3'-Phosphoadenylyl sulfate <=> Thioredoxin disulfide + Sulfite + Adenosine 3',5'-bisphosphate (R02021, EC 1.8.4.8). Catalysed by phosphoadenosine phosphosulfate reductase: A176_004705.
4. Sulfite => Hydrogen sulfide. Hydrogen sulfide + 3 NADP+ + 3 H2O <=> Sulfite + 3 NADPH + 3 H+ (R00858, EC 1.8.1.2). Catalysed by sulfite reductase (NADPH) flavoprotein alpha-component: A176_004710; sulfite reductase (NADPH) hemoprotein beta-component: A176_004711.

## Further reactions
* Hydrogen sulfide => L-Cysteine. O-Acetyl-L-serine + Hydrogen sulfide <=> L-Cysteine + Acetate (R00897, EC 2.5.1.47). Catalysed by cysteine synthase: A176_002734, A176_005409, A176_005981.

## Other genes on the map
* A176_000517: hypothetical protein [K16937; EC 1.8.5.2]

## Modules complete in this genome
* Cysteine biosynthesis, serine => cysteine (M00021)
* Assimilatory sulfate reduction, sulfate => H2S (M00176)
